Model Exported from COBRA Toolbox (emilpaulitz/PCM): MetaCyc:plaunotol biosynthesis
Organism: an organism or community that the file does not name
18 reactions and 9 genes.

reaction | equation | compartment | EC | gene rule | PMID
GPPS_h_EXP_1: geranylgeranyl pyrophosphate synthetase d0 | [PR0101] Isopentenyl_diphosphate + [PR010301] trans_trans-Farnesyl_diphosphate + 8.15051 prot_G00909 => Diphosphate, Pyrophosphate + Geranylgeranyl_diphosphate | chloroplast | 2.5.1.29 | ATKyr_1_3G23630 | -
GPPS_h_REV_EXP_1: geranylgeranyl_pyrophosphate_synthetase_d0 (reversible) | Diphosphate, Pyrophosphate + Geranylgeranyl_diphosphate + 8.15051 prot_G00909 => [PR0101] Isopentenyl_diphosphate + [PR010301] trans_trans-Farnesyl_diphosphate | chloroplast | 2.5.1.29 | ATKyr_1_3G23630 | -
GPPS_h_EXP_2: geranylgeranyl pyrophosphate synthetase d0 | [PR0101] Isopentenyl_diphosphate + [PR010301] trans_trans-Farnesyl_diphosphate + 8.12197 prot_G00670 => Diphosphate, Pyrophosphate + Geranylgeranyl_diphosphate | chloroplast | 2.5.1.29 | ATKyr_1_3G23660 | -
GPPS_h_REV_EXP_2: geranylgeranyl_pyrophosphate_synthetase_d0 (reversible) | Diphosphate, Pyrophosphate + Geranylgeranyl_diphosphate + 8.12197 prot_G00670 => [PR0101] Isopentenyl_diphosphate + [PR010301] trans_trans-Farnesyl_diphosphate | chloroplast | 2.5.1.29 | ATKyr_1_3G23660 | -
GPPS_h_EXP_3: geranylgeranyl pyrophosphate synthetase d0 | [PR0101] Isopentenyl_diphosphate + [PR010301] trans_trans-Farnesyl_diphosphate + 8.18611 prot_G00749 => Diphosphate, Pyrophosphate + Geranylgeranyl_diphosphate | chloroplast | 2.5.1.29 | ATKyr_1_3G23680 | -
GPPS_h_REV_EXP_3: geranylgeranyl_pyrophosphate_synthetase_d0 (reversible) | Diphosphate, Pyrophosphate + Geranylgeranyl_diphosphate + 8.18611 prot_G00749 => [PR0101] Isopentenyl_diphosphate + [PR010301] trans_trans-Farnesyl_diphosphate | chloroplast | 2.5.1.29 | ATKyr_1_3G23680 | -
GPPS_h_EXP_4: geranylgeranyl pyrophosphate synthetase d0 | [PR0101] Isopentenyl_diphosphate + [PR010301] trans_trans-Farnesyl_diphosphate + 8.05758 prot_G00745 => Diphosphate, Pyrophosphate + Geranylgeranyl_diphosphate | chloroplast | 2.5.1.29 | ATKyr_1_3G38420 | -
GPPS_h_REV_EXP_4: geranylgeranyl_pyrophosphate_synthetase_d0 (reversible) | Diphosphate, Pyrophosphate + Geranylgeranyl_diphosphate + 8.05758 prot_G00745 => [PR0101] Isopentenyl_diphosphate + [PR010301] trans_trans-Farnesyl_diphosphate | chloroplast | 2.5.1.29 | ATKyr_1_3G38420 | -
GPPS_h_EXP_5: geranylgeranyl pyrophosphate synthetase d0 | [PR0101] Isopentenyl_diphosphate + [PR010301] trans_trans-Farnesyl_diphosphate + 8.19722 prot_G00921 => Diphosphate, Pyrophosphate + Geranylgeranyl_diphosphate | chloroplast | 2.5.1.29 | ATKyr_1_3G39060 | -
GPPS_h_REV_EXP_5: geranylgeranyl_pyrophosphate_synthetase_d0 (reversible) | Diphosphate, Pyrophosphate + Geranylgeranyl_diphosphate + 8.19722 prot_G00921 => [PR0101] Isopentenyl_diphosphate + [PR010301] trans_trans-Farnesyl_diphosphate | chloroplast | 2.5.1.29 | ATKyr_1_3G39060 | -
GPPS_h_EXP_6: geranylgeranyl pyrophosphate synthetase d0 | [PR0101] Isopentenyl_diphosphate + [PR010301] trans_trans-Farnesyl_diphosphate + 8.45076 prot_G01093 => Diphosphate, Pyrophosphate + Geranylgeranyl_diphosphate | chloroplast | 2.5.1.29 | ATKyr_1_4G44070 | -
GPPS_h_REV_EXP_6: geranylgeranyl_pyrophosphate_synthetase_d0 (reversible) | Diphosphate, Pyrophosphate + Geranylgeranyl_diphosphate + 8.45076 prot_G01093 => [PR0101] Isopentenyl_diphosphate + [PR010301] trans_trans-Farnesyl_diphosphate | chloroplast | 2.5.1.29 | ATKyr_1_4G44070 | -
GPPS_h_EXP_7: geranylgeranyl pyrophosphate synthetase d0 | [PR0101] Isopentenyl_diphosphate + [PR010301] trans_trans-Farnesyl_diphosphate + 11.6275 prot_Q76FS5 => Diphosphate, Pyrophosphate + Geranylgeranyl_diphosphate | chloroplast | 2.5.1.29 | At1g17050 | -
GPPS_h_REV_EXP_7: geranylgeranyl_pyrophosphate_synthetase_d0 (reversible) | Diphosphate, Pyrophosphate + Geranylgeranyl_diphosphate + 11.6275 prot_Q76FS5 => [PR0101] Isopentenyl_diphosphate + [PR010301] trans_trans-Farnesyl_diphosphate | chloroplast | 2.5.1.29 | At1g17050 | -
GPPS_h_EXP_8: geranylgeranyl pyrophosphate synthetase d0 | [PR0101] Isopentenyl_diphosphate + [PR010301] trans_trans-Farnesyl_diphosphate + 11.2293 prot_Q8S948 => Diphosphate, Pyrophosphate + Geranylgeranyl_diphosphate | chloroplast | 2.5.1.29 | At1g78510 | -
GPPS_h_REV_EXP_8: geranylgeranyl_pyrophosphate_synthetase_d0 (reversible) | Diphosphate, Pyrophosphate + Geranylgeranyl_diphosphate + 11.2293 prot_Q8S948 => [PR0101] Isopentenyl_diphosphate + [PR010301] trans_trans-Farnesyl_diphosphate | chloroplast | 2.5.1.29 | At1g78510 | -
GPPS_h_EXP_9: geranylgeranyl pyrophosphate synthetase d0 | [PR0101] Isopentenyl_diphosphate + [PR010301] trans_trans-Farnesyl_diphosphate + 7.39722 prot_G00987 + 8.45076 prot_G01093 => Diphosphate, Pyrophosphate + Geranylgeranyl_diphosphate | chloroplast | 2.5.1.29 | ATKyr_1_4G44070 and ATKyr_1_4G45730 | -
GPPS_h_REV_EXP_9: geranylgeranyl_pyrophosphate_synthetase_d0 (reversible) | Diphosphate, Pyrophosphate + Geranylgeranyl_diphosphate + 7.39722 prot_G00987 + 8.45076 prot_G01093 => [PR0101] Isopentenyl_diphosphate + [PR010301] trans_trans-Farnesyl_diphosphate | chloroplast | 2.5.1.29 | ATKyr_1_4G44070 and ATKyr_1_4G45730 | -